# Biosynthesis of nucleotide sugars - Hymenobacter jejuensis
KEGG pathway hyj01250
Organism: Hymenobacter jejuensis (Prokaryotes > Bacteria > Bacteroidota > Hymenobacter)
Derived from the reference map by orthology, which does not show that the pathway is active here.
Class: Pathway map

## ADP-LDmanHep biosynthesis, sedoheptulose-7P => ADP-LDmanHep (module M00064, complete in this genome)
1. Sedoheptulose 7-phosphate <=> D-glycero-beta-D-manno-Heptose 7-phosphate (R05645, EC 5.3.1.28). Catalysed by D-sedoheptulose 7-phosphate isomerase: lpcA (FHG12_05820).
2. D-glycero-beta-D-manno-Heptose 7-phosphate => D-glycero-beta-D-manno-Heptose 1,7-bisphosphate. ATP + D-glycero-beta-D-manno-Heptose 7-phosphate <=> ADP + D-glycero-beta-D-manno-Heptose 1,7-bisphosphate (R05646, EC 2.7.1.167). Catalysed by D-glycero-beta-D-manno-heptose-7-phosphate kinase: FHG12_03120.
3. D-glycero-beta-D-manno-Heptose 1,7-bisphosphate => D-glycero-beta-D-manno-Heptose 1-phosphate. D-glycero-beta-D-manno-Heptose 1,7-bisphosphate + H2O <=> D-glycero-beta-D-manno-Heptose 1-phosphate + Orthophosphate (R05647, EC 3.1.3.82). Catalysed by D-glycero-D-manno-heptose 1,7-bisphosphate phosphatase: FHG12_14655.
4. D-glycero-beta-D-manno-Heptose 1-phosphate => ADP-D-glycero-beta-D-manno-heptose. ATP + D-glycero-beta-D-manno-Heptose 1-phosphate <=> Diphosphate + ADP-D-glycero-beta-D-manno-heptose (R05644, EC 2.7.7.70). Catalysed by D-glycero-beta-D-manno-heptose 1-phosphate adenylyltransferase: rfaE2 (FHG12_07920).
5. ADP-D-glycero-beta-D-manno-heptose <=> ADP-L-glycero-beta-D-manno-heptose (R05176, EC 5.1.3.20). Catalysed by ADP-L-glycero-D-manno-heptose 6-epimerase: rfaD (FHG12_14510).

## CMP-KDO biosynthesis, ribulose-5P => CMP-KDO (module M00063, complete in this genome)
1. D-Ribulose 5-phosphate => D-Arabinose 5-phosphate. D-Arabinose 5-phosphate <=> D-Ribulose 5-phosphate (R01530, EC 5.3.1.13). Catalysed by arabinose-5-phosphate isomerase: FHG12_12545.
2. D-Arabinose 5-phosphate => 3-Deoxy-D-manno-octulosonate 8-phosphate. 3-Deoxy-D-manno-octulosonate 8-phosphate + Orthophosphate <=> Phosphoenolpyruvate + D-Arabinose 5-phosphate + H2O (R03254, EC 2.5.1.55). Catalysed by 2-dehydro-3-deoxyphosphooctonate aldolase (KDO 8-P synthase): FHG12_14090.
3. 3-Deoxy-D-manno-octulosonate 8-phosphate => 3-Deoxy-D-manno-octulosonate. 3-Deoxy-D-manno-octulosonate 8-phosphate + H2O <=> 3-Deoxy-D-manno-octulosonate + Orthophosphate (R03350, EC 3.1.3.45). Catalysed by 3-deoxy-D-manno-octulosonate 8-phosphate phosphatase (KDO 8-P phosphatase): FHG12_05620.
4. 3-Deoxy-D-manno-octulosonate => CMP-3-deoxy-D-manno-octulosonate. CTP + 3-Deoxy-D-manno-octulosonate <=> Diphosphate + CMP-3-deoxy-D-manno-octulosonate (R03351, EC 2.7.7.38). Catalysed by 3-deoxy-manno-octulosonate cytidylyltransferase (CMP-KDO synthetase): kdsB (FHG12_16920).

## dTDP-L-Rha biosynthesis, Glc-1P => dTDP-L-Rha (module M00793, complete in this genome)
1. D-Glucose 1-phosphate => dTDP-glucose. dTTP + D-Glucose 1-phosphate <=> Diphosphate + dTDP-glucose (R02328, EC 2.7.7.24). Catalysed by glucose-1-phosphate thymidylyltransferase: FHG12_06805, rfbA (FHG12_07510), FHG12_11090.
2. dTDP-glucose => dTDP-4-oxo-6-deoxy-D-glucose. dTDP-glucose <=> dTDP-4-oxo-6-deoxy-D-glucose + H2O (R06513, EC 4.2.1.46). Catalysed by dTDP-glucose 4,6-dehydratase: FHG12_04230, rfbB (FHG12_07520).
3. dTDP-4-oxo-6-deoxy-D-glucose <=> dTDP-4-dehydro-beta-L-rhamnose (R06514, EC 5.1.3.13). Catalysed by dTDP-4-dehydrorhamnose 3,5-epimerase: rfbC (FHG12_01720), rfbC (FHG12_10720).
4. dTDP-4-dehydro-beta-L-rhamnose => dTDP-L-rhamnose. dTDP-L-rhamnose + NADP+ <=> dTDP-4-dehydro-beta-L-rhamnose + NADPH + H+ (R02777, EC 1.1.1.133). Catalysed by dTDP-4-dehydrorhamnose reductase: rfbD (FHG12_04765), FHG12_12480.

## UDP-GalNAcA biosynthesis, UDP-GlcNAc => UDP-GalNAcA (module M01036, complete in this genome)
1. UDP-N-acetyl-alpha-D-glucosamine => UDP-N-acetyl-2-amino-2-deoxy-D-glucuronate. UDP-N-acetyl-alpha-D-glucosamine + 2 NAD+ + H2O <=> UDP-N-acetyl-2-amino-2-deoxy-D-glucuronate + 2 NADH + 2 H+ (R00421, EC 1.1.1.136). Catalysed by UDP-N-acetyl-D-glucosamine/UDP-N-acetyl-D-galactosamine dehydrogenase: FHG12_07530.
2. UDP-N-acetyl-2-amino-2-deoxy-D-glucuronate <=> UDP-N-acetyl-D-galactosaminuronic acid (R08706, EC 5.1.3.45). Catalysed by UDP-N-acetylglucosamine/UDP-N-acetyl-alpha-D-glucosaminouronate 4-epimerase: FHG12_07515.
3. From the substrate of step 1: UDP-N-acetyl-alpha-D-glucosamine <=> UDP-N-acetyl-D-galactosamine (R00418, EC 5.1.3.7). Catalysed by UDP-N-acetylglucosamine/UDP-N-acetyl-alpha-D-glucosaminouronate 4-epimerase: FHG12_07515.
4. UDP-N-acetyl-D-galactosamine => UDP-N-acetyl-D-galactosaminuronic acid. UDP-N-acetyl-D-galactosamine + 2 NAD+ + H2O <=> UDP-N-acetyl-D-galactosaminuronic acid + 2 NADH + 2 H+ (R06894, EC 1.1.1.-). Catalysed by UDP-N-acetyl-D-glucosamine/UDP-N-acetyl-D-galactosamine dehydrogenase: FHG12_07530.

## dTDP-D-Fuc4NAc biosynthesis, Glc-1P => dTDP-D-Fuc4NAc (module M01025, complete in this genome)
1. D-Glucose 1-phosphate => dTDP-glucose. Reaction R02328 (FHG12_06805, rfbA, FHG12_11090), as in step 1 of module M00793.
2. dTDP-glucose => dTDP-4-oxo-6-deoxy-D-glucose. Reaction R06513 (FHG12_04230, rfbB), as in step 2 of module M00793.
3. dTDP-4-oxo-6-deoxy-D-glucose => dTDP-4-amino-4,6-dideoxy-D-galactose. dTDP-4-amino-4,6-dideoxy-D-galactose + 2-Oxoglutarate <=> dTDP-4-oxo-6-deoxy-D-glucose + L-Glutamate (R04438, EC 2.6.1.59). Catalysed by dTDP-4-amino-4,6-dideoxygalactose transaminase: rffA (FHG12_04115).
4. dTDP-4-amino-4,6-dideoxy-D-galactose => dTDP-4-acetamido-4,6-dideoxy-alpha-D-galactose. Acetyl-CoA + dTDP-4-amino-4,6-dideoxy-D-galactose <=> CoA + dTDP-4-acetamido-4,6-dideoxy-alpha-D-galactose (R10142, EC 2.3.1.210). Catalysed by dTDP-4-amino-4,6-dideoxy-D-galactose acyltransferase: FHG12_12535.

## GDP-Man biosynthesis, Fru-6P => GDP-Man (module M01000, complete in this genome)
1. D-Fructose 6-phosphate <=> D-Mannose 6-phosphate. D-Mannose 6-phosphate <=> D-Fructose 6-phosphate (R00772, EC 5.3.1.8). Catalysed by mannose-6-phosphate isomerase: FHG12_07175.
2. D-Mannose 6-phosphate <=> D-Mannose 1-phosphate (R01818, EC 5.4.2.8). Catalysed by phosphomannomutase: glmM (FHG12_06225).
3. D-Mannose 1-phosphate => GDP-mannose. GTP + D-Mannose 1-phosphate <=> Diphosphate + GDP-mannose (R00885, EC 2.7.7.13). Catalysed by mannose-1-phosphate guanylyltransferase: FHG12_12550.

## UDP-Gal biosynthesis, Gal => UDP-Gal (module M00554, complete in this genome)
1. alpha-D-Galactose => alpha-D-Galactose 1-phosphate. ATP + alpha-D-Galactose <=> ADP + alpha-D-Galactose 1-phosphate (R01092, EC 2.7.1.6). Catalysed by galactokinase: galK (FHG12_09280).
2. alpha-D-Galactose 1-phosphate => UDP-alpha-D-galactose. UDP-glucose + alpha-D-Galactose 1-phosphate <=> D-Glucose 1-phosphate + UDP-alpha-D-galactose (R00955, EC 2.7.7.12). Catalysed by UDPglucose--hexose-1-phosphate uridylyltransferase: FHG12_05920.

## GDP-L-Fuc biosynthesis, GDP-Man => GDP-L-Fuc (module M01016, complete in this genome)
1. GDP-mannose => GDP-4-dehydro-6-deoxy-D-mannose. GDP-mannose <=> GDP-4-dehydro-6-deoxy-D-mannose + H2O (R00888, EC 4.2.1.47). Catalysed by GDPmannose 4,6-dehydratase: gmd (FHG12_01690), gmd (FHG12_13915).
2. GDP-4-dehydro-6-deoxy-D-mannose => GDP-L-fucose. GDP-L-fucose + NADP+ <=> GDP-4-dehydro-6-deoxy-D-mannose + NADPH + H+ (R05692, EC 1.1.1.271). Catalysed by GDP-L-fucose synthase: FHG12_01695, FHG12_13910.

## UDP-GlcA/GalA biosynthesis, UDP-Glc => UDP-GlcA => UDP-GalA (module M00999, complete in this genome)
1. UDP-glucose => UDP-glucuronate. UDP-glucose + H2O + 2 NAD+ <=> UDP-glucuronate + 2 NADH + 2 H+ (R00286, EC 1.1.1.22). Catalysed by UDPglucose 6-dehydrogenase: FHG12_04235.
2. UDP-glucuronate <=> UDP-D-galacturonate (R01385, EC 5.1.3.6). Catalysed by UDP-glucuronate 4-epimerase: FHG12_18590.

## UDP-Galf biosynthesis, UDP-Glc => UDP-Galf (module M01004, complete in this genome)
1. UDP-glucose <=> UDP-alpha-D-galactose (R00291, EC 5.1.3.2). Catalysed by UDP-glucose 4-epimerase: galE (FHG12_07525).
2. UDP-alpha-D-galactose <=> UDP-alpha-D-galactofuranose (R00505, EC 5.4.99.9). Catalysed by UDP-galactopyranose mutase: glf (FHG12_11945).

## UDP-MurNAc biosynthesis, Fru-6P => UDP-MurNAc (module M00995, partly present)
1. D-Fructose 6-phosphate => D-Glucosamine 6-phosphate. L-Glutamine + D-Fructose 6-phosphate <=> L-Glutamate + D-Glucosamine 6-phosphate (R00768, EC 2.6.1.16). Catalysed by glutamine---fructose-6-phosphate transaminase (isomerizing): glmS (FHG12_07965).
2. D-Glucosamine 6-phosphate => alpha-D-Glucosamine 1-phosphate. Reaction R02060. No gene is listed for this step.
3. alpha-D-Glucosamine 1-phosphate => N-Acetyl-alpha-D-glucosamine 1-phosphate. Reaction R05332. No gene is listed for this step.
4. N-Acetyl-alpha-D-glucosamine 1-phosphate => UDP-N-acetyl-alpha-D-glucosamine. Reaction R00416. No gene is listed for this step.
5. UDP-N-acetyl-alpha-D-glucosamine => UDP-N-acetyl-3-(1-carboxyvinyl)-D-glucosamine. Phosphoenolpyruvate + UDP-N-acetyl-alpha-D-glucosamine <=> UDP-N-acetyl-3-(1-carboxyvinyl)-D-glucosamine + Orthophosphate (R00660, EC 2.5.1.7). Catalysed by UDP-N-acetylglucosamine 1-carboxyvinyltransferase: murA (FHG12_20420).
6. UDP-N-acetyl-3-(1-carboxyvinyl)-D-glucosamine => UDP-N-acetylmuramate. UDP-N-acetylmuramate + NAD+ <=> UDP-N-acetyl-3-(1-carboxyvinyl)-D-glucosamine + NADH + H+ (R03191, EC 1.3.1.98). Catalysed by UDP-N-acetylmuramate dehydrogenase: murB (FHG12_16945). Alternatively: UDP-N-acetylmuramate + NADP+ <=> UDP-N-acetyl-3-(1-carboxyvinyl)-D-glucosamine + NADPH + H+ (R03192, EC 1.3.1.98). Catalysed by UDP-N-acetylmuramate dehydrogenase: murB.

## UDP-ManNAc3NAcA biosynthesis, UDP-GlcNAc => UDP-ManNAc3NAcA (module M01035, partly present)
1. UDP-N-acetyl-alpha-D-glucosamine => UDP-N-acetyl-2-amino-2-deoxy-D-glucuronate. Reaction R00421 (FHG12_07530), as in step 1 of module M01036.
2. UDP-N-acetyl-2-amino-2-deoxy-D-glucuronate => UDP-2-acetamido-2-deoxy-alpha-D-ribo-hex-3-uluronate. UDP-N-acetyl-2-amino-2-deoxy-D-glucuronate + NAD+ <=> UDP-2-acetamido-2-deoxy-alpha-D-ribo-hex-3-uluronate + NADH + H+ (R10140, EC 1.1.1.335). Catalysed by UDP-N-acetyl-2-amino-2-deoxyglucuronate dehydrogenase: FHG12_00250.
3. UDP-2-acetamido-2-deoxy-alpha-D-ribo-hex-3-uluronate => UDP-2-acetamido-3-amino-2,3-dideoxy-alpha-D-glucuronate. UDP-2-acetamido-2-deoxy-alpha-D-ribo-hex-3-uluronate + L-Glutamate <=> UDP-2-acetamido-3-amino-2,3-dideoxy-alpha-D-glucuronate + 2-Oxoglutarate (R10141, EC 2.6.1.98). Catalysed by UDP-2-acetamido-2-deoxy-ribo-hexuluronate aminotransferase: FHG12_00255.
4. UDP-2-acetamido-3-amino-2,3-dideoxy-alpha-D-glucuronate => UDP-2,3-diacetamido-2,3-dideoxy-alpha-D-glucuronate. Acetyl-CoA + UDP-2-acetamido-3-amino-2,3-dideoxy-alpha-D-glucuronate <=> CoA + UDP-2,3-diacetamido-2,3-dideoxy-alpha-D-glucuronate (R10100, EC 2.3.1.201). Catalysed by UDP-2-acetamido-3-amino-2,3-dideoxy-glucuronate N-acetyltransferase: FHG12_07535.
5. UDP-2,3-diacetamido-2,3-dideoxy-alpha-D-glucuronate => UDP-2,3-diacetamido-2,3-dideoxy-alpha-D-mannuronate. Reaction R09600. No gene is listed for this step.

## UDP-Glc biosynthesis, Glc => UDP-Glc (module M00549, partly present)
1. alpha-D-Glucose => alpha-D-Glucose 6-phosphate. Reaction R01786 or R02189. No gene is listed for this step.
2. alpha-D-Glucose 6-phosphate => D-Glucose 1-phosphate. D-Glucose 1-phosphate <=> alpha-D-Glucose 6-phosphate (R00959, EC 5.4.2.2). Catalysed by phosphoglucomutase: FHG12_15290.
3. D-Glucose 1-phosphate => UDP-glucose. UTP + D-Glucose 1-phosphate <=> Diphosphate + UDP-glucose (R00289, EC 2.7.7.9). Catalysed by UTP--glucose-1-phosphate uridylyltransferase: FHG12_17680.

## GDP-DDmanHep biosynthesis, sedoheptulose-7P => GDP-DDmanHep (module M01028, partly present)
1. Sedoheptulose 7-phosphate <=> D-glycero-alpha-D-manno-Heptose 7-phosphate (R09769, EC 5.3.1.28). Catalysed by D-sedoheptulose 7-phosphate isomerase: lpcA.
2. D-glycero-alpha-D-manno-Heptose 7-phosphate => D-glycero-alpha-D-manno-Heptose 1,7-bisphosphate. Reaction R09770. No gene is listed for this step.
3. D-glycero-alpha-D-manno-Heptose 1,7-bisphosphate => D-glycero-alpha-D-manno-Heptose 1-phosphate. D-glycero-alpha-D-manno-Heptose 1,7-bisphosphate + H2O <=> D-glycero-alpha-D-manno-Heptose 1-phosphate + Orthophosphate (R09771, EC 3.1.3.83). Catalysed by D-glycero-D-manno-heptose 1,7-bisphosphate phosphatase: FHG12_14655.
4. D-glycero-alpha-D-manno-Heptose 1-phosphate => GDP-D-glycero-alpha-D-manno-heptose. Reaction R09772. No gene is listed for this step.

## Further reactions
- UDP-N-acetyl-alpha-D-glucosamine => UDP-2-acetamido-2,6-dideoxy-beta-L-arabino-hexos-4-ulose. UDP-N-acetyl-alpha-D-glucosamine <=> UDP-2-acetamido-2,6-dideoxy-beta-L-arabino-hexos-4-ulose + H2O (R09697, EC 4.2.1.115). Catalysed by UDP-N-acetylglucosamine 4,6-dehydratase: pseB (FHG12_00175).
- UDP-2,4-bis(acetamido)-2,4,6-trideoxy-beta-L-altropyranose => 2,4-Bis(acetamido)-2,4,6-trideoxy-beta-L-altropyranose. UDP-2,4-bis(acetamido)-2,4,6-trideoxy-beta-L-altropyranose + H2O <=> 2,4-Bis(acetamido)-2,4,6-trideoxy-beta-L-altropyranose + UDP (R09834, EC 3.6.1.57). Catalysed by UDP-2,4-diacetamido-2,4,6-trideoxy-beta-L-altropyranose hydrolase: pseG (FHG12_00190).
- D-Glucose 1-phosphate => CDP-glucose. CTP + D-Glucose 1-phosphate <=> Diphosphate + CDP-glucose (R00956, EC 2.7.7.33). Catalysed by glucose-1-phosphate cytidylyltransferase: rfbF (FHG12_01730).
- CDP-3,6-dideoxy-D-glucose <=> CDP-3,6-dideoxy-D-mannose (R04266, EC 5.1.3.10). Catalysed by CDP-paratose 2-epimerase: FHG12_18385.
- 1,6-Anhydro-N-acetyl-beta-muramate => N-Acetylmuramic acid 6-phosphate. ATP + 1,6-Anhydro-N-acetyl-beta-muramate + H2O <=> ADP + N-Acetylmuramic acid 6-phosphate (R12755, EC 2.7.1.170). Catalysed by anhydro-N-acetylmuramic acid kinase: FHG12_20845.
- myo-Inositol => D-Glucuronate. myo-Inositol + Oxygen <=> D-Glucuronate + H2O (R01184, EC 1.13.99.1). Catalysed by inositol oxygenase: FHG12_19475.
- alpha-D-Glucose 6-phosphate <=> D-Fructose 6-phosphate (R13199, EC 5.3.1.9). Catalysed by transaldolase / glucose-6-phosphate isomerase: FHG12_09235.
- UDP-L-arabinose <=> UDP-L-arabinofuranose (R09009, EC 5.4.99.9). Catalysed by UDP-galactopyranose mutase: glf.
- D-Fructose => D-Fructose 6-phosphate. ATP + D-Fructose <=> ADP + D-Fructose 6-phosphate (R00760, EC 2.7.1.4). Catalysed by fructokinase: FHG12_02025.

## Modules complete in this genome
- CMP-KDO biosynthesis, ribulose-5P => CMP-KDO (M00063)
- ADP-LDmanHep biosynthesis, sedoheptulose-7P => ADP-LDmanHep (M00064)
- UDP-Gal biosynthesis, Gal => UDP-Gal (M00554)
- dTDP-L-Rha biosynthesis, Glc-1P => dTDP-L-Rha (M00793)
- GDP-L-Fuc biosynthesis, GDP-Man => GDP-L-Fuc (M01016)
- UDP-GalNAcA biosynthesis, UDP-GlcNAc => UDP-GalNAcA (M01036)
- UDP-GlcA/GalA biosynthesis, UDP-Glc => UDP-GlcA => UDP-GalA (M00999)
- UDP-Galf biosynthesis, UDP-Glc => UDP-Galf (M01004)
- dTDP-D-Fuc4NAc biosynthesis, Glc-1P => dTDP-D-Fuc4NAc (M01025)
- GDP-Man biosynthesis, Fru-6P => GDP-Man (M01000)
